# Cardiolipin Biosynthesis CL(16:0/22:5(7Z,10Z,13Z,16Z,19Z)/16:0/18:1(9Z)) (SMP0207993, PW209686)

Organism: Homo sapiens
Category: Metabolite Pathway / Metabolic

## Summary
Cardiolipin (CL) is an important component of the inner mitochondrial membrane where it constitutes about 20% of the total lipid composition. It is essential for the optimal function of numerous enzymes that are involved in mitochondrial energy metabolism (Wikipedia). Cardiolipin biosynthesis occurs mainly in the mitochondria, but there also exists an alternative synthesis route for CDP-diacylglycerol that takes place in the endoplasmic reticulum. This second route may supplement this pathway. All membrane-localized enzymes are coloured dark green in the image. First, dihydroxyacetone phosphate (or glycerone phosphate) from glycolysis is used by the cytosolic enzyme glycerol-3-phosphate dehydrogenase [NAD(+)] to synthesize sn-glycerol 3-phosphate. Second, the mitochondrial outer membrane enzyme glycerol-3-phosphate acyltransferase esterifies an acyl-group to the sn-1 position of sn-glycerol 3-phosphate to form 1-acyl-sn-glycerol 3-phosphate (lysophosphatidic acid or LPA). Third, the enzyme 1-acyl-sn-glycerol-3-phosphate acyltransferase converts LPA into phosphatidic acid (PA or 1,2-diacyl-sn-glycerol 3-phosphate) by esterifying an acyl-group to the sn-2 position of the glycerol backbone. PA is then transferred to the inner mitochondrial membrane to continue cardiolipin synthesis. Fourth, magnesium-dependent phosphatidate cytidylyltransferase catalyzes the conversion of PA into CDP-diacylglycerol. Fifth, CDP-diacylglycerol--glycerol-3-phosphate 3-phosphatidyltransferase synthesizes phosphatidylglycerophosphate (PGP). Sixth, phosphatidylglycerophosphatase and protein-tyrosine phosphatase dephosphorylates PGP to form phosphatidylglycerol (PG). Last, cardiolipin synthase catalyzes the synthesis of cardiolipin by transferring a phosphatidyl group from a second CDP-diacylglycerol to PG. It requires a divalent metal cation cofactor.

## Reactions among these elements
1. Dihydroxyacetone phosphate + NADH => Glycerol 3-phosphate + NAD; enzyme: Glycerol-3-phosphate dehydrogenase [NAD(+)], cytoplasmic (GPD1)
2. LysoPA(16:0/0:0) + Clupanodonoyl-CoA => PA(16:0/22:5(7Z,10Z,13Z,16Z,19Z)) + Coenzyme A; enzyme: 1-Acyl-sn-glycerol-3-phosphate acyltransferase epsilon (AGPAT5)
3. Cytidine triphosphate + PA(16:0/22:5(7Z,10Z,13Z,16Z,19Z)) => Pyrophosphate + CDP-DG(16:0/22:5(7Z,10Z,13Z,16Z,19Z)); enzyme: Phosphatidate cytidylyltransferase 2 (CDS2)
4. CDP-DG(16:0/22:5(7Z,10Z,13Z,16Z,19Z)) + Glycerol 3-phosphate => PGP(16:0/22:5(7Z,10Z,13Z,16Z,19Z)) + Cytidine monophosphate; enzyme: CDP-diacylglycerol--glycerol-3-phosphate 3-phosphatidyltransferase, mitochondrial (PGS1)

## Proteins
Glycerol-3-phosphate dehydrogenase [NAD(+)], cytoplasmic (GPD1, P21695); 1-Acyl-sn-glycerol-3-phosphate acyltransferase epsilon (AGPAT5, Q9NUQ2); Phosphatidate cytidylyltransferase 2 (CDS2, O95674); CDP-diacylglycerol--glycerol-3-phosphate 3-phosphatidyltransferase, mitochondrial (PGS1, Q32NB8); Phosphatidylglycerophosphatase and protein-tyrosine phosphatase 1 (PTPMT1, Q8WUK0); Cardiolipin synthase (CRLS1, Q9UJA2); Glycerol-3-phosphate acyltransferase

## Genes in the diagram
GPAM

## Metabolites
CDP-DG(16:0/18:1(9Z)); CDP-DG(16:0/22:5(7Z,10Z,13Z,16Z,19Z)); Clupanodonoyl-CoA; Coenzyme A; Cytidine monophosphate; Cytidine triphosphate; Dihydroxyacetone phosphate; Glycerol 3-phosphate; Hydrogen Ion; LysoPA(16:0/0:0); NAD; NADH; PA(16:0/22:5(7Z,10Z,13Z,16Z,19Z)); PG(16:0/16:0); PGP(16:0/22:5(7Z,10Z,13Z,16Z,19Z)); Phosphate; Pyrophosphate; Water

## References
PMID 16678169, PMID 21173190, PMID 22409430, PMID 16460752, PMID 24549054, PMID 7772607, PMID 14702039, PMID 17974005